Selenoamino acid metabolism in an organism or community that the file does not name
Subsystem of SRR9220559.asm1 (Gibbons-Lab/2021_microbiome_course_data), a genome-scale metabolic model of an organism or community that the file does not name. It holds 4 reactions and 6 genes.
The model file names no subsystems; reactions are grouped by the subsystem or pathway that their identifiers have in BiGG, VMH, KEGG or MetaCyc, so a group may be only a fragment of its pathway.

- ATP + H+ + Selenate → Adenylylselenate + Diphosphate in the cytosol. Selenate adenylyltransferase (EC 2.7.7.4), encoded by k141_41_118 or (k141_41_119 and k141_41_120).
- Adenylylselenate + ATP → 3'-Phosphoadenylylselenate + ADP + H+ in the cytosol. Adenylyl-selenate kinase (EC 2.7.1.25), encoded by k141_41_118 or (k141_41_119 and k141_41_120).
- O-Acetyl-L-serine + Selenide → Acetate + Selenocysteine in the cytosol. O3-Acetyl-L-serine acetate-lyase (adding hydrogen sulfide), cytosol (EC 2.5.1.47), encoded by k141_30_4 or k141_51_4.
- NADPH + Selenocysteine → L-Alanine + NADP+ + Selenide in the cytosol. Selenocysteine lyase (nadph), encoded by k141_128_9.

Genes: k141_30_4, k141_51_4, k141_41_118, k141_41_119, k141_41_120, k141_128_9